One subsystem of Path2Models BMID000000141250, a genome-scale metabolic model of Mycobacterium sp. (strain JLS): 6 reactions and 35 genes.
The model assigns no subsystems; reactions are grouped by the KEGG pathway of their KEGG reaction, so a group may be only a fragment of its pathway. Arrows are two-way because the pipeline did not curate directions.

1. (S)-3-hydroxyacyl-CoA:NAD+ oxidoreductase, EC 1.1.1.157, 1.1.1.35
   H(+) + NADH(2-) + 3-oxoadipyl-CoA(5-) ⇌ 3-hydroxyadipyl-CoA + NAD(+)  (intracellular)
   Genes: Mjls_0630 or Mjls_4875 or MetaCyc_GHV3_4914_MONOMER or MetaCyc_GHV3_634_MONOMER
   KEGG R06941

2. (3S)-3-hydroxyacyl-CoA hydro-lyase, EC 4.2.1.17
   H2O + 2,3-didehydroadipoyl-CoA ⇌ 3-hydroxyadipyl-CoA  (intracellular)
   Genes: Mjls_0606 or Mjls_0918 or Mjls_1004 or Mjls_1006 or Mjls_1752 or Mjls_1839 or Mjls_2071 or Mjls_2482 or Mjls_3628 or Mjls_4150 or Mjls_4299 or Mjls_4386 or Mjls_4387 or Mjls_4689 or Mjls_4812 or Mjls_4990 or Mjls_5010 or Mjls_5068 or Mjls_5367 or Mjls_4875
   KEGG R06942

3. R06943, EC 1.3.99.-
   FAD + cis-3,4-dehydroadipyl-CoA ⇌ FADH2 + 2,3-didehydroadipoyl-CoA  (intracellular)
   Genes: Mjls_1737
   KEGG R06943

4. 6-oxohexanoate:NADP oxidoreductase, EC 1.2.1.4, 1.2.1.63
   H2O + NADP(+) + 6-oxohexanoate ⇌ 2 H(+) + adipate(2-) + NADPH  (intracellular)
   Genes: Mjls_5169
   KEGG R05099

5. R06622, EC 1.14.13.22
   H2O + NADP(+) + 2-hydroxyhexano-6-lactone ⇌ H(+) + 2-hydroxycyclohexan-1-one + dioxygen + NADPH  (intracellular)
   Genes: Mjls_0311 or Mjls_0500 or Mjls_2007 or Mjls_2415 or Mjls_4786
   KEGG R06622

6. Cyclohexanone,NADPH:oxygen oxidoreductase (6-hydroxylating 1,2-lactonizing), EC 1.14.13.16, 1.14.13.22
   H2O + hexano-6-lactone + NADP(+) ⇌ H(+) + dioxygen + NADPH + cyclohexanone  (intracellular)
   Genes: Mjls_0311 or Mjls_0500 or Mjls_2007 or Mjls_2415 or Mjls_4786 or MetaCyc_GHV3_504_MONOMER or MetaCyc_GHV3_304_MONOMER or MetaCyc_GHV3_2018_MONOMER or MetaCyc_GHV3_2429_MONOMER or MetaCyc_GHV3_4825_MONOMER
   KEGG R02231

Genes: Mjls_0606, Mjls_0918, Mjls_1004, Mjls_1006, Mjls_1752, Mjls_1839, Mjls_2071, Mjls_2482, Mjls_3628, Mjls_4150, Mjls_4299, Mjls_4386, Mjls_4387, Mjls_4689, Mjls_4812, Mjls_4990, Mjls_5010, Mjls_5068, Mjls_5367, Mjls_4875, Mjls_0630, MetaCyc_GHV3_4914_MONOMER, MetaCyc_GHV3_634_MONOMER, Mjls_1737, Mjls_5169, Mjls_0311, Mjls_0500, Mjls_2007, Mjls_2415, Mjls_4786, MetaCyc_GHV3_504_MONOMER, MetaCyc_GHV3_304_MONOMER, MetaCyc_GHV3_2018_MONOMER, MetaCyc_GHV3_2429_MONOMER, MetaCyc_GHV3_4825_MONOMER

Subsystem: Caprolactam degradation